Pyrimidine metabolism in Saccharomyces cerevisiae S288C
Subsystem of The Consensus Genome-Scale Metabolic Model of Yeast (hongzhonglu/digital_cell_course), a genome-scale metabolic model of Saccharomyces cerevisiae S288C. It holds 47 reactions and 28 genes.

1. carbamoyl-phosphate synthase (glutamine-hydrolysing) (r_0250), EC 2.1.3.2, 6.3.5.5
   2 ATP + bicarbonate + H2O + L-glutamine -> 2 ADP + carbamoyl phosphate + 2 H+ + L-glutamate + phosphate  (cytoplasm)
   Genes: URA2 [YJL130C] and CPA2 [YJR109C] and CPA1 [YOR303W]

2. aspartate carbamoyltransferase (r_0214), EC 2.1.3.2, 6.3.5.5
   carbamoyl phosphate + L-aspartate -> H+ + N-carbamoyl-L-aspartate + phosphate  (cytoplasm)
   Genes: URA2 [YJL130C]

3. dihydroorotase (r_0349), EC 3.5.2.3
   (S)-dihydroorotate + H2O <-> H+ + N-carbamoyl-L-aspartate  (cytoplasm)
   Genes: URA4 [YLR420W]
   Evidence: PMID 2897615

4. dCMP deaminase (r_0326), EC 3.5.4.12
   dCMP + H+ + H2O <-> ammonium + dUMP  (cytoplasm)
   Genes: DCD1 [YHR144C]

5. thymidylate synthase (r_1045), EC 2.1.1.45
   5,10-methylenetetrahydrofolate + dUMP -> dihydrofolic acid + dTMP  (cytoplasm)
   Genes: CDC21 [YOR074C]

6. dTMP kinase (r_0363), EC 2.7.4.9
   ATP + dTMP -> ADP + dTDP  (cytoplasm)
   Genes: CDC8 [YJR057W]

7. nucleoside diphosphate kinase (r_0799), EC 2.7.4.6
   ATP + dTDP -> ADP + dTTP  (cytoplasm)
   Genes: YNK1 [YKL067W]

8. 5'-nucleotidase (dUMP) (r_1618)
   dUMP + H2O -> 2'-deoxyuridine + phosphate  (cytoplasm)

9. deoxyuridine kinase (ATP:deoxyuridine) (r_1734)
   2'-deoxyuridine + ATP -> ADP + dUMP + H+  (cytoplasm)

10. dihydoorotic acid dehydrogenase (r_0453), EC 1.3.98.1
   (S)-dihydroorotate + fumarate -> orotate + succinate  (cytoplasm)
   Genes: URA1 [YKL216W]
   Evidence: PMID 1409592

11. orotate phosphoribosyltransferase (r_0820), EC 2.4.2.10
   diphosphate + orotidine 5'-(dihydrogen phosphate) <-> orotate + PRPP  (cytoplasm)
   Genes: URA5 [YML106W] or URA10 [YMR271C]

12. uracil phosphoribosyltransferase (r_1074), EC 2.4.2.9
   PRPP + uracil -> diphosphate + UMP  (cytoplasm)
   Genes: FUR1 [YHR128W]

13. UMP kinase (r_1072), EC 2.7.4.14
   ATP + UMP -> ADP + UDP  (cytoplasm)
   Genes: URA6 [YKL024C]

14. nucleoside diphosphate kinase (r_0803), EC 2.7.4.6
   ATP + dUDP <-> ADP + dUTP  (cytoplasm)
   Genes: YNK1 [YKL067W]

15. dUTP diphosphatase (r_0364), EC 3.6.1.23
   dUTP + H2O -> diphosphate + dUMP + H+  (cytoplasm)
   Genes: HAM1 [YJR069C] or DUT1 [YBR252W]

16. nucleoside-diphosphate kinase (ATP:UDP) (r_0811), EC 2.7.4.6
   ATP + UDP -> ADP + UTP  (cytoplasm)
   Genes: YNK1 [YKL067W]

17. CTP synthase (glutamine) (r_0306), EC 6.3.4.2
   ATP + H2O + L-glutamine + UTP -> ADP + CTP + 2 H+ + L-glutamate + phosphate  (cytoplasm)
   Genes: URA7 [YBL039C] or URA8 [YJR103W]

18. ribonucleoside-triphosphate reductase (CTP) (r_0971)
   CTP + H+ + TRX1 -> dCTP + H2O + TRX1 disulphide  (cytoplasm)
   Genes: TRX2 [YGR209C]
   Note: alternative MetaNetX ID MNXR137378 (PR #220) | model.S(601,742) curated (PR #222)

19. CTP synthase (NH3) (r_0307), EC 6.3.4.2
   ammonium + ATP + UTP -> ADP + CTP + 2 H+ + phosphate  (cytoplasm)
   Genes: URA7 [YBL039C] or URA8 [YJR103W]

20. ribonucleoside-triphosphate reductase (UTP) (r_0973)
   H+ + UTP + TRX1 -> dUTP + H2O + TRX1 disulphide  (cytoplasm)
   Genes: TRX2 [YGR209C]
   Note: alternative MetaNetX ID MNXR137379 (PR #220) | model.S(601,744) curated (PR #222)

21. orotidine-5'-phosphate decarboxylase (r_0821), EC 4.1.1.23
   H+ + orotidine 5'-(dihydrogen phosphate) -> CO2 + UMP  (cytoplasm)
   Genes: URA3 [YEL021W]

22. ribonucleotide reductase (r_0977), EC 1.17.4.1
   CDP + H+ + TRX1 -> dCDP + H2O + TRX1 disulphide  (nucleus)
   Genes: RNR1 [YER070W] or RNR4 [YGR180C] or RNR3 [YIL066C] or RNR2 [YJL026W]
   Note: alternative MetaNetX ID MNXR137339 (PR #220) | model.S(607,748) curated (PR #222)

23. CMP nucleosidase (r_1690)
   CMP + H2O -> cytosine + ribose-5-phosphate  (cytoplasm)

24. cytosine deaminase (r_0318), EC 3.5.4.1
   cytosine + H+ + H2O -> ammonium + uracil  (cytoplasm)
   Genes: FCY1 [YPR062W]

25. yUMP synthetase (r_1095), EC 5.4.99.-, 5.4.99.25, 5.4.99.44, 5.4.99.45
   ribose-5-phosphate + uracil <-> H2O + pseudouridine 5'-phosphate  (cytoplasm)
   Genes: DEG1 [YFL001W] or PUS2 [YGL063W] or PUS4 [YNL292W] or PUS1 [YPL212C]

26. pyrimidine-nucleoside phosphorylase (uracil) (r_2031)
   phosphate + uridine <-> alpha-D-ribose 1-phosphate(2-) + uracil  (cytoplasm)

27. cytidylate kinase (CMP) (r_1703)
   ATP + CMP -> ADP + CDP  (cytoplasm)
   Genes: URA6 [YKL024C]

28. nucleoside diphosphate kinase (r_0795), EC 2.7.4.6
   ATP + CDP -> ADP + CTP  (cytoplasm)
   Genes: YNK1 [YKL067W]

29. ribonucleotide reductase (r_0976), EC 1.17.4.1
   CDP + H+ + TRX1 -> dCDP + H2O + TRX1 disulphide  (cytoplasm)
   Genes: RNR1 [YER070W] or RNR4 [YGR180C] or RNR3 [YIL066C] or RNR2 [YJL026W]
   Note: alternative MetaNetX ID MNXR137339 (PR #220) | model.S(601,747) curated (PR #222)

30. nucleoside diphosphate kinase (r_0797), EC 2.7.4.6
   ATP + dCDP -> ADP + dCTP  (cytoplasm)
   Genes: YNK1 [YKL067W]

31. cytidylate kinase (dCMP) (r_1704)
   ATP + dCMP <-> ADP + dCDP  (cytoplasm)
   Genes: URA6 [YKL024C]

32. alkaline phosphatase (r_4357), EC 3.1.3.-
   H2O + uridine 2'-phosphate -> phosphate + uridine  (cytoplasm)
   Note: added after the Biolog update (PR #149); rhea:37355;uridine 2'-phosphate_P Source

33. Uridine 3'-monophosphate phosphohydrolase (r_4359), EC 3.1.3.6
   H2O + 3'-UMP -> phosphate + uridine  (cytoplasm)
   Note: added after the Biolog update (PR #149); rhea:27890;3'-UMP_P Source

34. alkaline phosphatase (r_4370), EC 3.1.3.-
   H2O + cytidine 2'-phosphate -> cytidine + phosphate  (cytoplasm)
   Note: added after the Biolog update (PR #149); rhea:37351;cytidine 2'-phosphate_P Source

35. deoxynucleotide 3'-phosphatase (r_4413), EC 3.1.3.34
   H2O + thymidine 3'-monophosphate -> phosphate + thymidine  (cytoplasm)
   Note: added after the Biolog update (PR #149); rhea:37247;thymidine 3'-monophosphate_P Source

36. thymidine kinase (ATP:thymidine) (r_2074)
   ATP + thymidine -> ADP + dTMP + H+  (cytoplasm)

37. nucleotide-specific phosphatase (thymidine 5'-monophosphate) (r_4436)
   H2O + thymidine 5'-monophosphate -> phosphate + thymidine  (cytoplasm)
   Note: added after the Biolog update (PR #149); thymidine 5'-monophosphate_P Source

38. 5-methylcytosine deaminase (r_4764), EC 3.5.4.1
   H+ + H2O + 5-methylcytosine -> ammonium + thymine  (cytoplasm)
   Genes: FCY1 [YPR062W]
   Note: New rxns from databases curation (PR #304)

39. nucleoside diphosphate kinase (r_4770), EC 2.7.4.6
   ATP + CDP -> ADP + CTP  (mitochondrion)
   Genes: YNK1 [YKL067W]
   Note: New rxns from databases curation (PR #304)

40. nucleoside diphosphate kinase (r_4771), EC 2.7.4.6
   ATP + dADP -> ADP + dATP  (mitochondrion)
   Genes: YNK1 [YKL067W]
   Note: New rxns from databases curation (PR #304)

41. nucleoside diphosphate kinase (r_4772), EC 2.7.4.6
   ATP + dCDP -> ADP + dCTP  (mitochondrion)
   Genes: YNK1 [YKL067W]
   Note: New rxns from databases curation (PR #304)

42. nucleoside diphosphate kinase (r_4773), EC 2.7.4.6
   ATP + dGDP -> ADP + dGTP  (mitochondrion)
   Genes: YNK1 [YKL067W]
   Note: New rxns from databases curation (PR #304)

43. nucleoside diphosphate kinase (r_4774), EC 2.7.4.6
   ATP + dTDP -> ADP + dTTP  (mitochondrion)
   Genes: YNK1 [YKL067W]
   Note: New rxns from databases curation (PR #304)

44. nucleoside diphosphate kinase (r_4775), EC 2.7.4.6
   ATP + GDP -> ADP + GTP  (mitochondrion)
   Genes: YNK1 [YKL067W]
   Note: New rxns from databases curation (PR #304)

45. nucleoside diphosphate kinase (r_4776), EC 2.7.4.6
   ATP + IDP -> ADP + ITP  (mitochondrion)
   Genes: YNK1 [YKL067W]
   Note: New rxns from databases curation (PR #304)

46. nucleoside diphosphate kinase (r_4777), EC 2.7.4.6
   ATP + dIDP <-> ADP + dITP  (mitochondrion)
   Genes: YNK1 [YKL067W]
   Note: New rxns from databases curation (PR #304)

47. nucleoside diphosphate kinase (r_4778), EC 2.7.4.6
   ATP + dUDP <-> ADP + dUTP  (mitochondrion)
   Genes: YNK1 [YKL067W]
   Note: New rxns from databases curation (PR #304)